synechocystis (wbryant/incognito): Biotin metabolism
Organism: Synechocystis sp. PCC 6803
3 reactions and 3 genes.

1. 8-amino-7-oxononanoate synthase, EC 2.3.1.47
   H+ + L-Alanine + Pimeloyl-CoA <=> CO2 + Coenzyme A + 8-Amino-7-oxononanoate  (cytosol)
   Genes: slr0917

2. dethiobiotin synthase, EC 6.3.3.3
   ATP + CO2 + 7,8-Diaminononanoate <=> ADP + 3 H+ + Phosphate + Dethiobiotin  (cytosol)
   Genes: slr0523

3. Biotin synthase, EC 2.8.1.6
   S-Adenosyl-L-methionine + Dethiobiotin + Sulfur => H+ + Biotin + 5'-Deoxyadenosine + L-Methionine  (cytosol)
   Genes: slr1364

Genes: slr1364, slr0917, slr0523